One subsystem of 1262919.0 (lanl/friendlyNets), a genome-scale metabolic model of Prevotella sp. CAG:1092: 6 reactions and 5 genes.
The model file names no subsystems; reactions are grouped by the subsystem or pathway that their identifiers have in BiGG, VMH, KEGG or MetaCyc, so a group may be only a fragment of its pathway.

1. UDP-N-acetylmuramoyl-L-alanyl-D-glutamyl-L-lysine:alanyl-D-alanine, EC 6.3.2.10
   Ala-Ala + UDP-N-acetylmuramoyl-L-alanyl-gamma-D-glutamyl-L-lysine + ATP → ADP + Phosphate + H+ + UDPMurAc(oyl-L-Ala-D-gamma-Glu-L-Lys-D-Ala-D-Ala)  (cytosol)
   Genes: CCZ12939.1 or CCZ12989.1

2. UDPMurAc(oyl-L-Ala-D-gamma-Glu-L-Lys-D-Ala-D-Ala):undecaprenyl-phosphate phospho-N-acetylmuramoyl-pentapeptide-transferase, EC 2.7.8.13
   Undecaprenylphosphate + UDPMurAc(oyl-L-Ala-D-gamma-Glu-L-Lys-D-Ala-D-Ala) ⇌ MurAc(oyl-L-Ala-D-gamma-Glu-L-Lys-D-Ala-D-Ala)-diphospho- undecaprenol + UMP  (cytosol)
   Genes: CCZ12268.1

3. UDP-N-acetylmuramoyl-L-alanyl-gamma-D-glutamyl-meso-2,6-diaminopimeloyl-D-alanyl-D-alanine:undecaprenyl-phosphate phospho-N-acetylmuramoyl-pentapeptide-transferase, EC 2.7.8.13
   UDP-N-acetylmuramoyl-L-alanyl-D-glutamyl-6-carboxy-L-lysyl-D-alanyl- D-alanine + Undecaprenylphosphate ⇌ UMP + Undecaprenyl-diphospho-N-acetylmuramoyl-L-alanyl-D-glutamyl-meso-2-6-diaminopimeloyl-D-alanyl-D-alanine  (cytosol)
   Genes: CCZ12268.1

4. UDP-N-acetyl-D-glucosamine:undecaprenyl-diphospho-N-acetylmuramoyl-L-alanyl-gamma-D-glutamyl-meso-2,6-diaminopimeloyl-D-alanyl-D-alanine 4-beta-N-acetylglucosaminlytransferase, EC 2.4.1.227
   UDP-N-acetylglucosamine + Undecaprenyl-diphospho-N-acetylmuramoyl-L-alanyl-D-glutamyl-meso-2-6-diaminopimeloyl-D-alanyl-D-alanine ⇌ UDP + Undecaprenyl-diphospho-N-acetylmuramoyl--N-acetylglucosamine-L-ala-D-glu-meso-2-6-diaminopimeloyl-D-ala-D-ala  (cytosol)
   Genes: CCZ12271.1

5. UDP-N-acetyl-D-glucosamine:N-acetyl-alpha-D-muramyl(oyl-L-Ala-gamma-D-Glu-L-Lys-D-Ala-D-Ala)-diphosphoundecaprenol 4-beta-N-acetylglucosaminlytransferase, EC 2.4.1.227
   UDP-N-acetylglucosamine + MurAc(oyl-L-Ala-D-gamma-Glu-L-Lys-D-Ala-D-Ala)-diphospho- undecaprenol ⇌ Undecaprenyl-diphospho-N-acetylmuramoyl-(N-acetylglucosamine)-L-alanyl-gamma-D-glutamyl-L-lysyl-D-alanyl-D-alanine + UDP  (cytosol)
   Genes: CCZ12271.1

6. Undecaprenyl-diphosphate phosphohydrolase, EC 3.6.1.27
   H2O + Bactoprenyl diphosphate → Phosphate + 2 H+ + Undecaprenylphosphate  (cytosol)
   Genes: CCZ11455.1

Genes: CCZ12271.1, CCZ12268.1, CCZ12939.1, CCZ12989.1, CCZ11455.1

Subsystem: Peptidoglycan biosynthesis